Pathway: Streptomycin biosynthesis - Pseudomonas sp. HN11
KEGG pathway pshn00521
Organism: Pseudomonas sp. HN11 (Prokaryotes > Bacteria > other Gammaproteobacteria > Pseudomonas)
The steps and any description are KEGG's general ones. This genome's genes are matched to them by orthology.
Only part of this genome's gene assignments is listed here.
Class: Metabolism > Biosynthesis of other secondary metabolites

Reactions:
dTDP-glucose => dTDP-4-oxo-6-deoxy-D-glucose. dTDP-glucose <=> dTDP-4-oxo-6-deoxy-D-glucose + H2O (R06513, EC 4.2.1.46). Catalysed by dTDP-glucose 4,6-dehydratase: rfbB (LVW35_01315).
D-Glucose 1-phosphate <=> D-Glucose 6-phosphate (R08639, EC 5.4.2.2). Catalysed by phosphoglucomutase: pgm (LVW35_15155).
1D-myo-Inositol 3-phosphate => myo-Inositol. 1D-myo-Inositol 3-phosphate + H2O <=> myo-Inositol + Orthophosphate (R01187, EC 3.1.3.25). Catalysed by myo-inositol-1(or 4)-monophosphatase: suhB (LVW35_23660).
